# Nucleotide metabolism - Pseudomonas sp. SXM-1
KEGG pathway pssx01232
Organism: Pseudomonas sp. SXM-1 (Prokaryotes > Bacteria > other Gammaproteobacteria > Pseudomonas)
Derived from the reference map by orthology, which does not show that the pathway is active here.
Only part of this genome's gene assignments is listed here.
Class: Pathway map

[Guanine ribonucleotide biosynthesis, IMP => GDP,GTP (module M00050, partly present)]
(1) IMP => Xanthosine 5'-phosphate. IMP + NAD+ + H2O <=> Xanthosine 5'-phosphate + NADH + H+ (R01130, EC 1.1.1.205). Catalysed by IMP dehydrogenase: guaB (DCC84_05665).
(2) Xanthosine 5'-phosphate => GMP. ATP + Xanthosine 5'-phosphate + Ammonia <=> AMP + Diphosphate + GMP (R01230, EC 6.3.5.2). Catalysed by GMP synthase (glutamine-hydrolysing): guaA (DCC84_05670). Alternatively: ATP + Xanthosine 5'-phosphate + L-Glutamine + H2O <=> AMP + Diphosphate + GMP + L-Glutamate (R01231, EC 6.3.5.2). Catalysed by GMP synthase (glutamine-hydrolysing): guaA.
(3) GMP <=> GDP. Reaction R00332.
(4) GDP <=> GTP. Reaction R00330.

[Pyrimidine ribonucleotide biosynthesis, UMP => UDP/UTP,CDP/CTP (module M00052, partly present)]
(1) UMP <=> UDP. ATP + UMP <=> ADP + UDP (R00158, EC 2.7.4.22). Catalysed by uridylate kinase: pyrH (DCC84_06250).
(2) UDP <=> UTP. Reaction R00156.
(3) UTP => CTP. ATP + UTP + Ammonia <=> ADP + Orthophosphate + CTP (R00571, EC 6.3.4.2). Catalysed by CTP synthase: DCC84_06330. Alternatively: ATP + UTP + L-Glutamine + H2O <=> ADP + Orthophosphate + CTP + L-Glutamate (R00573, EC 6.3.4.2). Catalysed by CTP synthase: DCC84_06330.
(4) CTP <=> CDP. Reaction R00570.

[Further reactions]
  IMP => Inosine. IMP + H2O <=> Inosine + Orthophosphate (R01126, EC 3.1.3.5). Catalysed by 5'/3'-nucleotidase: surE (DCC84_06380).
  AMP => Adenosine. AMP + H2O <=> Adenosine + Orthophosphate (R00183, EC 3.1.3.5). Catalysed by 5'/3'-nucleotidase: surE.
  N6-(1,2-Dicarboxyethyl)-AMP => AMP. N6-(1,2-Dicarboxyethyl)-AMP <=> Fumarate + AMP (R01083, EC 4.3.2.2). Catalysed by adenylosuccinate lyase: purB (DCC84_21560).
  GMP => Guanosine. GMP + H2O <=> Guanosine + Orthophosphate (R01227, EC 3.1.3.5). Catalysed by 5'/3'-nucleotidase: surE.
  AMP => Adenine. AMP + H2O <=> Adenine + D-Ribose 5-phosphate (R00182, EC 3.2.2.4). Catalysed by AMP nucleosidase: amn (DCC84_29840).
  Adenine <=> AMP. AMP + Diphosphate <=> Adenine + 5-Phospho-alpha-D-ribose 1-diphosphate (R00190, EC 2.4.2.7). Catalysed by adenine phosphoribosyltransferase: DCC84_08575.
  Adenine => Hypoxanthine. Adenine + H2O <=> Hypoxanthine + Ammonia (R01244, EC 3.5.4.2). Catalysed by adenine deaminase: DCC84_03510.
  dGMP => Deoxyguanosine. dGMP + H2O <=> Deoxyguanosine + Orthophosphate (R01968, EC 3.1.3.5). Catalysed by 5'/3'-nucleotidase: surE.
  Cytosine => Uracil. Cytosine + H2O <=> Uracil + Ammonia (R00974, EC 3.5.4.1). Catalysed by cytosine/creatinine deaminase: codA (DCC84_21735).
  Uracil => UMP. UMP + Diphosphate <=> Uracil + 5-Phospho-alpha-D-ribose 1-diphosphate (R00966, EC 2.4.2.9). Catalysed by uracil phosphoribosyltransferase: upp (DCC84_28715); pyrimidine operon attenuation protein / uracil phosphoribosyltransferase: pyrR (DCC84_31855).
  UMP => Uridine. UMP + H2O <=> Uridine + Orthophosphate (R00963, EC 3.1.3.5). Catalysed by 5'/3'-nucleotidase: surE.
  CMP => Cytidine. CMP + H2O <=> Cytidine + Orthophosphate (R00511, EC 3.1.3.5). Catalysed by 5'/3'-nucleotidase: surE.
  dUMP => Deoxyuridine. dUMP + H2O <=> Deoxyuridine + Orthophosphate (R02102, EC 3.1.3.5). Catalysed by 5'/3'-nucleotidase: surE.
  dCMP => Deoxycytidine. dCMP + H2O <=> Deoxycytidine + Orthophosphate (R01664, EC 3.1.3.5). Catalysed by 5'/3'-nucleotidase: surE.
  dTMP => Thymidine. dTMP + H2O <=> Thymidine + Orthophosphate (R01569, EC 3.1.3.5). Catalysed by 5'/3'-nucleotidase: surE.
  dTTP => dTMP. dTTP + H2O <=> dTMP + Diphosphate (R11323, EC 3.6.1.9). Catalysed by nucleoside triphosphate diphosphatase: mazG (DCC84_07995).
  Xanthosine 5'-phosphate => Xanthosine. Xanthosine 5'-phosphate + H2O <=> Xanthosine + Orthophosphate (R02719, EC 3.1.3.5). Catalysed by 5'/3'-nucleotidase: surE.
  ATP => AMP. ATP + H2O <=> AMP + Diphosphate (R00087, EC 3.6.1.9). Catalysed by nucleoside triphosphate diphosphatase: mazG.
  GTP => GMP. GTP + H2O <=> GMP + Diphosphate (R00426, EC 3.6.1.9). Catalysed by nucleoside triphosphate diphosphatase: mazG.
  UTP => UMP. UTP + H2O <=> UMP + Diphosphate (R00662, EC 3.6.1.9, 3.6.1.-). Catalysed by nucleoside triphosphate diphosphatase: mazG; UTP pyrophosphatase: DCC84_31540.
  CTP => CMP. CTP + H2O <=> CMP + Diphosphate (R00515, EC 3.6.1.9). Catalysed by nucleoside triphosphate diphosphatase: mazG.
  XTP => Xanthosine 5'-phosphate. XTP + H2O <=> Xanthosine 5'-phosphate + Diphosphate (R02720, EC 3.6.1.66). Catalysed by XTP/dITP diphosphohydrolase: rdgB (DCC84_31920).
  dITP => 2'-Deoxyinosine 5'-phosphate. dITP + H2O <=> 2'-Deoxyinosine 5'-phosphate + Diphosphate (R03531, EC 3.6.1.66). Catalysed by XTP/dITP diphosphohydrolase: rdgB.
  2'-Deoxyinosine 5'-phosphate => Deoxyinosine. 2'-Deoxyinosine 5'-phosphate + H2O <=> Deoxyinosine + Orthophosphate (R12958, EC 3.1.3.5). Catalysed by 5'/3'-nucleotidase: surE.
  dAMP => Deoxyadenosine. dAMP + H2O <=> Deoxyadenosine + Orthophosphate (R02088, EC 3.1.3.5). Catalysed by 5'/3'-nucleotidase: surE.

[Modules complete in this genome]
  Adenine ribonucleotide biosynthesis, IMP => ADP,ATP (M00049)
